One subsystem of KBase model GCF_000013425.1, a genome-scale metabolic model of Staphylococcus aureus subsp. aureus NCTC 8325: 14 reactions and 18 genes.
The model file names no subsystems; reactions are grouped by the subsystem or pathway that their identifiers have in BiGG, VMH, KEGG or MetaCyc, so a group may be only a fragment of its pathway.

1. N-Acetylneuraminate pyruvate-lyase (N-acetyl-D-mannosamine-forming), EC 2.7.1.59, 4.1.3.3, 4.2.1.66
   Neu5Ac <-> Pyruvate + N-Acetyl-D-mannosamine  (cytosol)
   Genes: SAOUHSC_00295

2. ATP:N-acyl-D-mannosamine 6-phosphotransferase, EC 2.7.1.60
   ATP + N-Acetyl-D-mannosamine <-> ADP + H+ + N-Acetylmannosamine 6-phosphate  (cytosol)
   Genes: SAOUHSC_00296

3. N-Acetyl-D-glucosamine 6-phosphate 2-epimerase, EC 5.1.3.9
   N-Acetyl-D-glucosamine 6-phosphate <-> N-Acetylmannosamine 6-phosphate  (cytosol)
   Genes: SAOUHSC_00298

4. N-Acetyl-D-glucosamine-6-phosphate amidohydrolase, EC 3.5.1.25
   H2O + N-Acetyl-D-glucosamine 6-phosphate <-> Acetate + D-Glucosamine phosphate  (cytosol)
   Genes: SAOUHSC_00710

5. D-glucosamine-6-phosphate aminohydrolase (ketol isomerizing), EC 3.5.99.6
   H2O + D-Glucosamine phosphate -> NH3 + D-fructose-6-phosphate  (cytosol)
   Genes: SAOUHSC_00552

6. D-Glucosamine 1-phosphate 1,6-phosphomutase, EC 5.4.2.10
   D-Glucosamine1-phosphate <-> D-Glucosamine phosphate  (cytosol)
   Genes: SAOUHSC_02793 and glmM

7. UDP-N-acetylmuramate:NADP+ oxidoreductase, EC 1.1.1.158, 1.3.1.98
   NADP + UDP-MurNAc <-> NADPH + H+ + UDP-N-acetylglucosamine enolpyruvate  (cytosol)
   Genes: murB

8. Phosphoenolpyruvate:UDP-N-acetyl-D-glucosamine 1-carboxyvinyl-transferase, EC 2.5.1.7
   UDP-N-acetylglucosamine + Phosphoenolpyruvate <-> Phosphate + UDP-N-acetylglucosamine enolpyruvate  (cytosol)
   Genes: SAOUHSC_02365 and SAOUHSC_02337

9. Acetyl-CoA:D-glucosamine-1-phosphate N-acetyltransferase, EC 2.3.1.157
   Acetyl-CoA + D-Glucosamine1-phosphate -> CoA + H+ + N-Acetyl-D-glucosamine1-phosphate  (cytosol)
   Genes: glmU

10. UTP:N-acetyl-alpha-D-glucosamine-1-phosphate uridylyltransferase, EC 2.7.7.23
   UTP + N-Acetyl-D-glucosamine1-phosphate <-> PPi + UDP-N-acetylglucosamine  (cytosol)
   Genes: glmU or SAOUHSC_02423

11. UDP-N-acetyl-D-glucosamine 2-epimerase, EC 3.2.1.183, 5.1.3.14
   H2O + UDP-N-acetylglucosamine -> UDP + N-Acetyl-D-mannosamine  (cytosol)
   Genes: SAOUHSC_00120 and SAOUHSC_02352 and SAOUHSC_00129

12. UDP-N-acetyl-D-glucosamine 4-epimerase, EC 5.1.3.2, 5.1.3.7
   UDP-N-acetylglucosamine <-> UDP-N-acetyl-D-galactosamine  (cytosol)
   Genes: SAOUHSC_00088 and SAOUHSC_00127

13. UDP-N-acetyl-D-glucosamine 2-epimerase, EC 5.1.3.14
   UDP-N-acetylglucosamine <-> UDP-N-acetyl-D-mannosamine  (cytosol)
   Genes: SAOUHSC_00120 and SAOUHSC_02352 and SAOUHSC_00129

14. UDP-N-acetyl-D-mannosamine:NAD+ 1-oxidoreductase, EC 1.1.1.-, 1.1.1.336
   H2O + 2 NAD + UDP-N-acetyl-D-mannosamine <-> 2 NADH + 3 H+ + UDP-N-acetyl-D-mannosaminouronate  (cytosol)
   Genes: SAOUHSC_00128

Genes: SAOUHSC_00295, SAOUHSC_00120, SAOUHSC_02352, SAOUHSC_00129, SAOUHSC_00088, SAOUHSC_00127, SAOUHSC_00710, SAOUHSC_00128, SAOUHSC_00296, SAOUHSC_00552, SAOUHSC_00298, murB, SAOUHSC_02365, SAOUHSC_02337, glmU, SAOUHSC_02793, glmM, SAOUHSC_02423

Subsystem: Amino sugar and nucleotide sugar metabolism